One subsystem of Path2Models BMID000000140905, a genome-scale metabolic model of Homo sapiens: 48 reactions and 73 genes.
The model assigns no subsystems; reactions are grouped by the KEGG pathway of their KEGG reaction, so a group may be only a fragment of its pathway. Arrows are two-way because the pipeline did not curate directions.

reaction | equation | compartment | EC | gene rule | PMID
R08269 | Hydroxytamoxifen ⇌ Endoxifen | intracellular | 1.14.14.1 | CYP3A7 or CYP3A4 or CYP3A5 or CYP3A43 | -
R08270 | H2O + NADP(+) + Endoxifen ⇌ H(+) + dioxygen + NADPH + N-Desmethyltamoxifen | intracellular | 1.14.14.1 | CYP2D6 | -
R08274 | H2O + NADP(+) + alpha-Hydroxy-N-desmethyltamoxifen ⇌ H(+) + dioxygen + NADPH + N-Desmethyltamoxifen | intracellular | 1.14.14.1 | CYP3A7 or CYP3A4 or CYP3A5 or CYP3A43 | -
R08268 | tamoxifen ⇌ N-Desmethyltamoxifen | intracellular | 1.14.14.1 | CYP3A7 or CYP3A4 or CYP3A5 or CYP3A43 | -
R08272 | N-Desmethyltamoxifen ⇌ N,N-Didesmethyltamoxifen | intracellular | 1.14.14.1 | CYP3A7 or CYP3A4 or CYP3A5 or CYP3A43 | -
tamoxifen,NADPH:oxygen oxidoreductase (N-oxide-forming) | H(+) + H2O + tamoxifen N-oxide + NADP(+) ⇌ H(+) + tamoxifen + dioxygen + NADPH | intracellular | 1.14.13.8 | FMO5 or FMO1 or FMO2 or FMO3 or FMO4 or FMO5 | -
R08271 | H2O + NADP(+) + alpha-Hydroxytamoxifen ⇌ H(+) + tamoxifen + dioxygen + NADPH | intracellular | 1.14.14.1 | CYP3A7 or CYP3A4 or CYP3A5 or CYP3A43 | -
R08267 | H2O + NADP(+) + Hydroxytamoxifen ⇌ H(+) + tamoxifen + dioxygen + NADPH | intracellular | 1.14.14.1 | CYP2D6 | -
R08294 | H2O + NADP(+) + 3-Hydroxylidocaine ⇌ H(+) + dioxygen + NADPH + Lidocaine | intracellular | 1.14.14.1 | CYP3A7 or CYP3A4 or CYP3A5 or CYP3A43 or CYP1A2 | -
R08293 | Lidocaine ⇌ Monoethylglycinexylidide | intracellular | 1.14.14.1 | CYP3A7 or CYP3A4 or CYP3A5 or CYP3A43 or CYP1A2 | -
R08285 | H2O + NADP(+) + 4-Hydroxyifosfamide ⇌ H(+) + dioxygen + ifosfamide + NADPH | intracellular | 1.14.14.1 | CYP3A7 or CYP3A4 or CYP3A5 or CYP3A43 or CYP2B6 or CYP2C19 or CYP2C8 or CYP2C9 or CYP2C18 | -
R08286 | chloroacetaldehyde + Dechloroethylcyclophosphamide ⇌ ifosfamide | intracellular | 1.14.14.1 | CYP3A7 or CYP3A4 or CYP3A5 or CYP3A43 or CYP2B6 | -
R08287 | chloroacetaldehyde + 2-Dechloroethylifosfamide ⇌ ifosfamide | intracellular | 1.14.14.1 | CYP3A7 or CYP3A4 or CYP3A5 or CYP3A43 or CYP2B6 | -
R08275 | H2O + 4-hydroxycyclophosphamide + NADP(+) ⇌ H(+) + cyclophosphamide + dioxygen + NADPH | intracellular | 1.14.14.1 | CYP3A7 or CYP3A4 or CYP3A5 or CYP3A43 or CYP2B6 or CYP2C19 or CYP2C8 or CYP2C9 or CYP2C18 | -
R08276 | chloroacetaldehyde + Dechloroethylcyclophosphamide ⇌ cyclophosphamide | intracellular | 1.14.14.1 | CYP3A7 or CYP3A4 or CYP3A5 or CYP3A43 | -
R03697 | codeine(1+) + a reduced flavoprotein + dioxygen ⇌ morphine(1+) + H2O + an oxidized flavoprotein + formaldehyde | intracellular | 1.14.14.1 | CYP2D6 | -
R08262 | H(+) + UDP + Morphine-3-glucuronide ⇌ morphine(1+) + UDP-alpha-D-glucuronate(3-) | intracellular | 2.4.1.17 | UGT2B11 or UGT2A1 or UGT2B28 or UGT1A10 or UGT1A8 or UGT1A7 or UGT1A6 or UGT1A5 or UGT1A9 or UGT1A4 or UGT1A1 or UGT1A3 or UGT2A2 or UGT2B4 or UGT2B7 or UGT2B10 or UGT2B15 or UGT2B17 or UGT2A3 | -
R08263 | H(+) + UDP + Morphine-6-glucuronide ⇌ morphine(1+) + UDP-alpha-D-glucuronate(3-) | intracellular | 2.4.1.17 | UGT2B11 or UGT2A1 or UGT2B28 or UGT1A10 or UGT1A8 or UGT1A7 or UGT1A6 or UGT1A5 or UGT1A9 or UGT1A4 or UGT1A1 or UGT1A3 or UGT2A2 or UGT2B4 or UGT2B7 or UGT2B10 or UGT2B15 or UGT2B17 or UGT2A3 | -
R08261 | H(+) + Codeine-6-glucuronide + UDP ⇌ codeine(1+) + UDP-alpha-D-glucuronate(3-) | intracellular | 2.4.1.17 | UGT2B11 or UGT2A1 or UGT2B28 or UGT1A10 or UGT1A8 or UGT1A7 or UGT1A6 or UGT1A5 or UGT1A9 or UGT1A4 or UGT1A1 or UGT1A3 or UGT2A2 or UGT2B4 or UGT2B7 or UGT2B10 or UGT2B15 or UGT2B17 or UGT2A3 | -
R08264 | H2O + an oxidized flavoprotein + formaldehyde + Norcodeine ⇌ codeine(1+) + a reduced flavoprotein + dioxygen | intracellular | 1.14.14.1 | CYP3A7 or CYP3A4 or CYP3A5 or CYP3A43 | -
R08325 | H2O + NADP(+) + 4-OH-VPA ⇌ H(+) + valproate + dioxygen + NADPH | intracellular | 1.14.14.1 | CYP2B6 or CYP2C19 or CYP2C8 or CYP2C9 or CYP2C18 or CYP2A6 or CYP2A7 or CYP2A13 | -
R08324 | valproate ⇌ 4-Ene-VPA | intracellular | 1.14.14.1 | CYP2B6 or CYP2C19 or CYP2C8 or CYP2C9 or CYP2C18 or CYP2A6 or CYP2A7 or CYP2A13 | -
R08326 | H2O + NADP(+) + 5-OH-VPA ⇌ H(+) + valproate + dioxygen + NADPH | intracellular | 1.14.14.1 | CYP2B6 or CYP2C19 or CYP2C8 or CYP2C9 or CYP2C18 or CYP2A6 or CYP2A7 or CYP2A13 | -
R08327 | H2O + NADP(+) + 3-OH-VPA ⇌ H(+) + valproate + dioxygen + NADPH | intracellular | 1.14.14.1 | CYP2A6 or CYP2A7 or CYP2A13 | -
R08312 | H2O + NADP(+) + Carbamazepine-10,11-epoxide ⇌ H(+) + dioxygen + carbamazepine + NADPH | intracellular | 1.14.14.1 | CYP3A7 or CYP3A4 or CYP3A5 or CYP3A43 or CYP2C19 or CYP2C8 or CYP2C9 or CYP2C18 | -
R08313 | H2O + NADP(+) + 3-Hydroxycarbamazepine ⇌ H(+) + dioxygen + carbamazepine + NADPH | intracellular | 1.14.14.1 | CYP3A7 or CYP3A4 or CYP3A5 or CYP3A43 or CYP2B6 | -
Citalopram:oxygen oxidoreductase(deaminating)(flavin-containing) | H2O + dioxygen + Citalopram ⇌ hydrogen peroxide + Citalopram aldehyde + dimethylaminium | intracellular | 1.4.3.4 | MAOA or MAOB | -
Demethylcitalopram:oxygen oxidoreductase(deaminating)(flavin-containing) | H2O + dioxygen + Demethylcitalopram ⇌ hydrogen peroxide + methylammonium + Citalopram aldehyde | intracellular | 1.4.3.4 | MAOA or MAOB | -
didemethylcitalopram:oxygen oxidoreductase(deaminating)(flavin-containing) | H2O + dioxygen + Didemethylcitalopram ⇌ NH4(+) + hydrogen peroxide + Citalopram aldehyde | intracellular | 1.4.3.4 | MAOA or MAOB | -
citalopram aldehyde:oxygen oxidoreductase | H2O + Citalopram aldehyde + dioxygen ⇌ H(+) + hydrogen peroxide + Citalopram propionic acid | intracellular | 1.2.3.1 | AOX1 | -
R08303 | H(+) + dioxygen + felbamate + NADPH ⇌ p-Hydroxyfelbamate + H2O + NADP(+) | intracellular | 1.14.14.1 | CYP3A7 or CYP3A4 or CYP3A5 or CYP3A43 or CYP2E1 | -
carboxyphosphamide:NADP+ oxidoreductase | H2O + Aldophosphamide + NADP(+) ⇌ H(+) + H(+) + NADPH + Carboxyphosphamide | intracellular | 1.2.1.5 | ALDH3A1 or ALDH1A3 or ALDH3B1 or ALDH3B2 | -
carboxyphosphamide:NAD+ oxidoreductase | H2O + Aldophosphamide + NAD(+) ⇌ H(+) + H(+) + NADH(2-) + Carboxyphosphamide | intracellular | 1.2.1.5 | ALDH3A1 or ALDH1A3 or ALDH3B1 or ALDH3B2 | -
alcophosphamide:NAD+ oxidoreductase | H(+) + NADH(2-) + Aldophosphamide ⇌ Alcophosphamide + NAD(+) | intracellular | 1.1.1.1 | ADH1A or ADH1B or ADH1C or ADH4 or ADH5 or ADH6 or ADH7 | -
2-phenyl-1,3-propanediol monocarbamate:NAD+ oxidoreductase | H(+) + NADH(2-) + 3-Carbamoyl-2-phenylpropionaldehyde ⇌ 2-Phenyl-1,3-propanediol monocarbamate + NAD(+) | intracellular | 1.1.1.1 | ADH1A or ADH1B or ADH1C or ADH4 or ADH5 or ADH6 or ADH7 | -
4-hydroxy-5-phenyltetrahydro-1,3-oxazin-2-one:NAD+ oxidoreductase | H(+) + NADH(2-) + 5-Phenyl-1,3-oxazinane-2,4-dione ⇌ 4-Hydroxy-5-phenyltetrahydro-1,3-oxazin-2-one + NAD(+) | intracellular | 1.1.1.1 | ADH1A or ADH1B or ADH1C or ADH4 or ADH5 or ADH6 or ADH7 | -
3-carbamoyl-2-phenylpropionaldehyde:NAD+ oxidoreductase | H2O + 3-Carbamoyl-2-phenylpropionaldehyde + NAD(+) ⇌ H(+) + H(+) + NADH(2-) + 3-Carbamoyl-2-phenylpropionic acid | intracellular | 1.2.1.5 | ALDH3A1 or ALDH1A3 or ALDH3B1 or ALDH3B2 | -
R08304 | H2O + NADP(+) + 2-Hydroxyfelbamate ⇌ H(+) + dioxygen + felbamate + NADPH | intracellular | 1.14.14.1 | CYP3A7 or CYP3A4 or CYP3A5 or CYP3A43 or CYP2E1 | -
R08277 | 4-hydroxycyclophosphamide ⇌ 4-Ketocyclophosphamide | intracellular | 1.14.14.1 | CYP3A7 or CYP3A4 or CYP3A5 or CYP3A43 | -
4-glutathionyl cyclophosphamide hydrolase | H2O + 4-Glutathionyl cyclophosphamide ⇌ Aldophosphamide + glutathione | intracellular | 2.5.1.18 | GSTO2 or GSTA5 or GSTA1 or GSTA2 or GSTA3 or GSTA4 or GSTM1 or GSTM2 or GSTM3 or GSTM4 or GSTM5 or GSTP1 or GSTT1 or GSTT2 or GSTK1 or MGST1 or MGST2 or MGST3 or GSTT2B or GSTO1 | -
R08339 | 2-Ethylidene-1,5-dimethyl-3,3-diphenylpyrrolidine ⇌ Methadone | intracellular | 1.14.14.1 | CYP3A7 or CYP3A4 or CYP3A5 or CYP3A43 | -
R08341 | LAAM ⇌ nor-LAAM | intracellular | 1.14.14.1 | CYP3A7 or CYP3A4 or CYP3A5 or CYP3A43 | -
R08342 | nor-LAAM ⇌ dinor-LAAM | intracellular | 1.14.14.1 | CYP3A7 or CYP3A4 or CYP3A5 or CYP3A43 | -
R08318 | 2-Hydroxycarbamazepine ⇌ 2-Hydroxyiminostilbene | intracellular | 1.14.14.1 | CYP3A7 or CYP3A4 or CYP3A5 or CYP3A43 | -
R08340 | 2-Ethylidene-1,5-dimethyl-3,3-diphenylpyrrolidine ⇌ 2-Ethyl-5-methyl-3,3-diphenyl-1-pyrroline | intracellular | 1.14.14.1 | CYP3A7 or CYP3A4 or CYP3A5 or CYP3A43 | -
R08344 | Citalopram N-oxide ⇌ Citalopram | intracellular | 1.14.14.1 | CYP2D6 | -
R08343 | Citalopram ⇌ Demethylcitalopram | intracellular | 1.14.14.1 | CYP3A7 or CYP3A4 or CYP3A5 or CYP3A43 or CYP2C19 or CYP2C8 or CYP2C9 or CYP2C18 or CYP2D6 | -
R08345 | Demethylcitalopram ⇌ Didemethylcitalopram | intracellular | 1.14.14.1 | CYP2D6 | -

Subsystem: Drug metabolism - cytochrome P450